Reduced_model_CF_ZeLa_P8_Bio147 (LewisLabUCSD/iCHO3K): COA METABOLISM
Organism: an organism or community that the file does not name
19 reactions and 13 genes.

1. N-((R)-Pantothenoyl)-L-cysteine carboxy-lyase Pantothenate and CoA biosynthesis EC:4.1.1.30 (r0580)
   H+ + n-[(r)-pantothenoyl]-l-cysteinate <-> co2 + pantetheine  (cytosol)

2. ATP:pantetheine 4'-phosphotransferase (r0578)
   atp c10h12n5o13p3 + pantetheine -> H+ + adp c10h12n5o10p2 + pantetheine 4'-phosphate  (cytosol)
   Genes: Pank3 or Pank2 or Pank1 or Pank4

3. phosphatase (pan4p) (PAN4PP), EC 3.1.3.-
   h2o + pantetheine 4'-phosphate -> phosphate + pantetheine  (cytosol)

4. Hydrolase Class ( RXN R02973) (PNTEH), EC 3.5.1.92
   h2o + pantetheine -> (r)-pantothenate + cysteamine  (cytosol)
   Genes: Vnn1

5. pantothenate kinase (PNTK), EC 2.7.1.33
   atp c10h12n5o13p3 + (r)-pantothenate -> H+ + adp c10h12n5o10p2 + d-4'-phosphopantothenate  (cytosol)
   Genes: Pank3 or Pank2 or Pank1 or Pank4

6. (R)-4-Phosphopantothenate:L-cysteine ligase EC:6.3.2.5 (PPNCL2)
   l-cysteine + ctp c9h12n3o14p3 + d-4'-phosphopantothenate -> H+ + diphosphate + cmp c9h12n3o8p + n-((r)-4-phosphopantothenoyl)-l-cysteine  (cytosol)
   Genes: Ppcs

7. phosphopantothenoylcysteine decarboxylase (PPCDC), EC 4.1.1.36
   H+ + n-((r)-4-phosphopantothenoyl)-l-cysteine -> co2 + pantetheine 4'-phosphate  (cytosol)
   Genes: Ppcdc

8. Phosphopantetheine adenylyltransferase (EC 2.7.7.3) (PTPAT)
   atp c10h12n5o13p3 + H+ + pantetheine 4'-phosphate -> diphosphate + dephospho-coa  (cytosol)
   Genes: Coasy

9. dephospho-CoA kinase (DPCOAK), EC 2.7.1.24
   atp c10h12n5o13p3 + dephospho-coa -> H+ + CoA + adp c10h12n5o10p2  (cytosol)
   Genes: Coasy

10. phosphopantothenate-cysteine ligase (PPNCL3), EC 6.3.2, 6.3.2.5
   atp c10h12n5o13p3 + l-cysteine + d-4'-phosphopantothenate -> amp c10h12n5o7p + H+ + diphosphate + n-((r)-4-phosphopantothenoyl)-l-cysteine  (cytosol)
   Genes: Ppcs

11. ATP:pantothenate 4-phosphotransferase (r0679), EC 2.7.1.33
   atp c10h12n5o13p3 + n-[(r)-pantothenoyl]-l-cysteinate -> H+ + adp c10h12n5o10p2 + n-((r)-4-phosphopantothenoyl)-l-cysteine  (cytosol)
   Genes: Pank3 or Pank2 or Pank1 or Pank4

12. ATP:pantothenate 4-phosphotransferase (r0680), EC 2.7.1.33
   atp c10h12n5o13p3 + n-[(r)-pantothenoyl]-l-cysteinate -> H+ + adp c10h12n5o10p2 + n-((r)-4-phosphopantothenoyl)-l-cysteine  (mitochondrion)
   Genes: Pank3 or Pank2 or Pank1 or Pank4

13. N-[(R)-4-Phosphopantothenoyl]-L-cysteine carboxy-lyase Pantothenate and CoA biosynthesis EC:4.1.1.36 (r0614)
   H+ + n-((r)-4-phosphopantothenoyl)-l-cysteine <-> co2 + pantetheine 4'-phosphate  (mitochondrion)
   Genes: Ppcdc

14. ATP:pantetheine-4-phosphate adenylyltransferase Pantothenate and CoA biosynthesis EC:2.7.7.3 (r0590)
   H+ + atp c10h12n5o13p3 + pantetheine 4'-phosphate -> diphosphate + dephospho-coa  (mitochondrion)
   Genes: Coasy

15. ATP:dephospho-CoA 3-phosphotransferase Pantothenate and CoA biosynthesis EC:2.7.1.24 (r0033)
   atp c10h12n5o13p3 + dephospho-coa -> CoA + H+ + adp c10h12n5o10p2  (mitochondrion)
   Genes: Coasy

16. Lysosomal Acid Phosphorylase (CoA) (LAPCOAl)
   h2o + CoA -> phosphate + dephospho coenzyme a  (lysosome)
   Genes: Acp2 or Acp3 or Acp6 or Acp5

17. ATP:pantothenate 4-phosphotransferase Pantothenate and CoA biosynthesis EC:2.7.1.33 (r0579), EC 2.7.1.34
   atp c10h12n5o13p3 + pantetheine -> H+ + adp c10h12n5o10p2 + pantetheine 4'-phosphate  (mitochondrion)
   Genes: Pank3 or Pank2 or Pank1 or Pank4

18. phosphopantetheinyl transferase (r0368), EC 2.7.8.7
   CoA + apoprotein -> adenosine 3',5'-bismonophosphate + acyl carrier protein  (cytosol)
   Genes: Aasdhppt

19. [Acyl-carrier-protein] 4-pantetheine-phosphohydrolase Pantothenate and CoA biosynthesis EC:3.1.4.14 (r0366)
   h2o + acyl carrier protein -> apoprotein + pantetheine 4'-phosphate  (cytosol)